One subsystem of AGORA2 Streptococcus mutans 2VS1, a genome-scale metabolic model of Streptococcus mutans 2VS1, version 2.01: 15 reactions and 17 genes.

1. 5aizc decarboxylase, EC 4.1.1.21
   5-amino-1-(5-phospho-D-ribosyl)imidazole-4-carboxylate + H+ => 5-amino-1-(5-phospho-D-ribosyl)imidazole + CO2  (cytosol)
   Genes: (SMU41_RS09355 and SMU41_RS09360) or SMU41_RS09355 or SMU41_RS09360

2. 5-Hydroxyisourate amidohydrolase
   5-Hydroxyisourate + H2O <=> 5-Hydroxy-2-oxo-4-ureido-2,5-dihydro-1H-imidazole-5-carboxylate + H+  (cytosol)
   Genes: SMU41_RS01815 or WP_002265059.1

3. Adenosine Deaminase, EC 3.5.4.4
   Adenosine + H2O + H+ => Inosine + Ammonium  (cytosol)
   Genes: WP_002277694.1 or SMU41_RS05485

4. Purine-Nucleoside Phosphorylase (Inosine), EC 2.4.2.1, 2.4.2.15
   Inosine + phosphate <=> Hypoxanthine + alpha-D-Ribose 1-phosphate  (cytosol)
   Genes: (SMU41_RS05240 or SMU41_RS05230) or (WP_002264102.1 or WP_002265569.1 or WP_002268687.1)

5. Purine-Nucleoside Phosphorylase (Deoxyinosine), EC 2.4.2.1, 2.4.2.4
   Deoxyinosine + phosphate <=> 2-Deoxy-D-ribose 1-phosphate + Hypoxanthine  (cytosol)
   Genes: (SMU41_RS05230 or SMU41_RS05240) or (WP_002265569.1 or WP_002268687.1 or WP_002264102.1)

6. Purine-Nucleoside Phosphorylase (Deoxyadenosine), EC 2.4.2.1
   2-deoxyadenosine + phosphate <=> 2-Deoxy-D-ribose 1-phosphate + Adenine  (cytosol)
   Genes: (SMU41_RS05240 or SMU41_RS05230) or (WP_002268687.1 or WP_002265569.1 or WP_002264102.1)

7. Purine-Nucleoside Phosphorylase (Deoxyguanosine), EC 2.4.2.1, 2.4.2.4
   Deoxyguanosine + phosphate <=> 2-Deoxy-D-ribose 1-phosphate + Guanine  (cytosol)
   Genes: (SMU41_RS05240 or SMU41_RS05230) or (WP_002264102.1 or WP_002265569.1 or WP_002268687.1)

8. Guanine Deaminase, EC 3.5.4.3
   Guanine + H2O + H+ => Ammonium + Xanthine  (cytosol)
   Genes: WP_002277694.1 or SMU41_RS05485

9. Xanthine hydrolysis
   H2O + Xanthine <=> 5-Ureido-4-imidazole carboxylate + H+  (cytosol)
   Genes: SMU41_RS01795

10. Xanthine phosphoribosyltransferase, reversible, EC 2.4.2.22, 2.4.2.8
   Diphosphate + Xanthosine 5-phosphate <=> 5-Phospho-alpha-D-ribose 1-diphosphate + Xanthine  (cytosol)
   Genes: SMU41_RS02495 or hpt

11. Purine-Nucleoside Phosphorylase (Guanosine), EC 2.4.2.1, 2.4.2.15
   Guanosine + phosphate <=> Guanine + alpha-D-Ribose 1-phosphate  (cytosol)
   Genes: (SMU41_RS05240 or SMU41_RS05230) or (WP_002264102.1 or WP_002265569.1 or WP_002268687.1)

12. Purine nucleoside:orthophosphate ribosyltransferase
   Nebularine + phosphate <=> Purine + alpha-D-Ribose 1-phosphate  (cytosol)
   Genes: WP_002264102.1 or WP_002265569.1 or WP_002268687.1

13. Urate-3-ribonucleoside:orthophosphate D-ribosyltransferase
   phosphate + Urate-3-ribonucleoside <=> alpha-D-Ribose 1-phosphate + Urate  (cytosol)
   Genes: WP_002277835.1 or SMU41_RS03790

14. N-Formiminoglycine hydroxylase
   N-Formimidoylglycine <=> 4-Imidazolone + H2O + H+  (cytosol)
   Genes: SMU41_RS01795

15. 5-Nucleotidase (IMP), EC 3.1.3.5, 3.1.3.99
   H2O + IMP => Inosine + phosphate  (cytosol)
   Genes: SMU41_RS01820

Genes: SMU41_RS09355, SMU41_RS09360, SMU41_RS01815, WP_002265059.1, WP_002277694.1, SMU41_RS05485, SMU41_RS01795, SMU41_RS01820, WP_002264102.1, WP_002265569.1, WP_002268687.1, SMU41_RS05240, SMU41_RS05230, WP_002277835.1, SMU41_RS03790, SMU41_RS02495, hpt

Subsystem: Purine catabolism